One subsystem of EMBL GEMs Colibacter massiliensis Marseille P2911, a genome-scale metabolic model of Colibacter massiliensis Marseille P2911: 7 reactions and 6 genes.
The model file names no subsystems; reactions are grouped by the subsystem or pathway that their identifiers have in BiGG, VMH, KEGG or MetaCyc, so a group may be only a fragment of its pathway.

1. Phosphogluconate dehydrogenase, EC 1.1.1.44
   6-Phospho-D-gluconate + NADP+ → CO2 + NADPH + D-Ribulose 5-phosphate  (cytosol)
   Genes: WP_075572632.1

2. Ribulose 5-phosphate 3-epimerase, EC 5.1.3.1
   D-Ribulose 5-phosphate ⇌ D-Xylulose 5-phosphate  (cytosol)
   Genes: WP_075572415.1

3. Transketolase, EC 2.2.1.1
   Alpha-D-Ribose 5-phosphate + D-Xylulose 5-phosphate ⇌ Glyceraldehyde 3-phosphate + Sedoheptulose 7-phosphate  (cytosol)
   Genes: WP_075572700.1 and WP_075572701.1

4. Transketolase, EC 2.2.1.1
   D-Erythrose 4-phosphate + D-Xylulose 5-phosphate ⇌ D-Fructose 6-phosphate + Glyceraldehyde 3-phosphate  (cytosol)
   Genes: WP_075572700.1 and WP_075572701.1

5. Phosphofructokinase (s7p), EC 2.7.1.11
   ATP + Sedoheptulose 7-phosphate → ADP + H+ + Sedoheptulose 1,7-bisphosphate  (cytosol)
   Genes: WP_075572467.1

6. Sedoheptulose 1,7-bisphosphate D-glyceraldehyde-3-phosphate-lyase, EC 4.1.2.13
   Sedoheptulose 1,7-bisphosphate ⇌ Dihydroxyacetone phosphate + D-Erythrose 4-phosphate  (cytosol)

7. Ribose-5-phosphate isomerase, EC 5.3.1.6
   Alpha-D-Ribose 5-phosphate ⇌ D-Ribulose 5-phosphate  (cytosol)
   Genes: WP_075571968.1

Subsystem: Pentose phosphate pathway